Stickland Reaction in Clostridioides difficile CD196
Subsystem of Clostridium difficile CD196 (cgj-tang/MAMBO_MCMC_run), a genome-scale metabolic model of Clostridioides difficile CD196. It holds 4 reactions.
The model file names no subsystems; reactions are grouped by the subsystem or pathway that their identifiers have in BiGG, VMH, KEGG or MetaCyc, so a group may be only a fragment of its pathway.

- glycine betaine + 2 H+ + NADH + phosphate -> Acetyl phosphate + H2O + NAD+ + trimethylamine in the cytosol. Betaine reductase (EC 1.21.4.4), no gene assigned.
- 3-methyl-2-oxopentanoate + H2O + NAD+ -> 2-methylbutyrate + CO2 + H+ + NADH in the cytosol. L-isoleucine Stickland reaction, second step, no gene assigned.
- 4-methyl-2-oxopentanoate + H2O + NAD+ -> CO2 + H+ + Isovalerate, 3-Methylbutanoate + NADH in the cytosol. L-leucine Stickland reaction, second step, no gene assigned.
- 3-methyl-2-oxobutanoate + H2O + NAD+ -> CO2 + H+ + Isobutyrate, 2-Methylpropanoate + NADH in the cytosol. L-valine Stickland reaction, second step, no gene assigned.